One subsystem of Faecalibacterium prausnitzii A2-165 (SysBioChalmers/GEM2CB_model), a genome-scale metabolic model of Faecalibacterium prausnitzii: 12 reactions and 5 genes.

reaction | equation | compartment | EC | gene rule | PMID
ammonia reversible transport (periplasm) | Ammonium_H3N [extraorganism] <-> Ammonium_H3N [cytosol] | several | - | FAEPRAA2165_02660 | -
phosphate transport via ABC system (uptake, periplasm) | ATP_C10H16N5O13P3 [cytosol] + H2O_H2O [cytosol] + Phosphate_H3O4P [extraorganism] -> ADP_C10H15N5O10P2 [cytosol] + H+ [cytosol] + 2 Phosphate_H3O4P [cytosol] | several | 3.6.3.27 | FAEPRAA2165_00102 and FAEPRAA2165_00100 and FAEPRAA2165_00099 and FAEPRAA2165_00098 | -
H2O transport via diffusion (periplasm) | H2O_H2O [cytosol] <-> H2O_H2O [extraorganism] | several | - | - | -
acetate reversible transport via proton symport (periplasm) | Acetate_C2H4O2 [extraorganism] -> Acetate_C2H4O2 [cytosol] | several | - | - | -
CO2 transporter via diffusion (periplasm) | CO2_CO2 [extraorganism] <-> CO2_CO2 [cytosol] | several | - | - | -
Butyrate | H+ [cytosol] + Butyrate_C4H8O2 [cytosol] -> H+ [extraorganism] + Butyrate_C4H8O2 [extraorganism] | several | - | - | -
L-lactate reversible transport via proton symport (periplasm) | H+ [extraorganism] + L-Lactate_C3H5O3 [extraorganism] <-> H+ [cytosol] + L-Lactate_C3H5O3 [cytosol] | several | - | - | -
succinate transport out via proton antiport (periplasm) | Succinate_C4H6O4 [cytosol] -> Succinate_C4H6O4 [extraorganism] | several | - | - | -
formate transport via diffusion (cytoplasm to periplasm) | H+ [cytosol] + Formate_CH2O2 [cytosol] -> H+ [extraorganism] + Formate_CH2O2 [extraorganism] | several | - | - | -
EXGlucoaldehyde_e | Glycolaldehyde_C2H4O2 [cytosol] <-> Glycolaldehyde_C2H4O2 [extraorganism] | several | - | - | -
h2s transport via diffusion (extracellular to periplasm) | Hydrogen sulfide_H2S [extraorganism] <-> Hydrogen sulfide_H2S [cytosol] | several | - | - | -
Boundary reactions, extraorganism, both ways: H+.

Subsystem: Transporter